One subsystem of PC9.15_draft (dr-richard-barker/Myco_tissue_RNAseq), a genome-scale metabolic model of an organism or community that the file does not name: 13 reactions and 11 genes.
The model file names no subsystems; reactions are grouped by the subsystem or pathway that their identifiers have in BiGG, VMH, KEGG or MetaCyc, so a group may be only a fragment of its pathway.

- L-Malate + NAD ⇌ NADH + Oxaloacetate + H+ in the cytosol. (S)-malate:NAD+ oxidoreductase (EC 1.1.1.299, 1.1.1.37), encoded by KAJ8690304.1 or KAJ8697554.1.
- H2O + Acetyl-CoA + Oxaloacetate → Citrate + CoA + H+ in the cytosol. acetyl-CoA:oxaloacetate C-acetyltransferase (thioester-hydrolysing) (EC 2.3.3.1, 2.3.3.16, 2.3.3.3), encoded by KAJ8692768.1 or KAJ8692942.1 or KAJ8692943.1.
- ATP + Pyruvate + H2CO3 → ADP + Phosphate + Oxaloacetate + H+ in the cytosol. Pyruvate:carbon-dioxide ligase (ADP-forming) (EC 6.4.1.1), encoded by KAJ8688699.1 or KAJ8694895.1.
- NAD + Isocitrate → NADH + CO2 + 2-Oxoglutarate in the cytosol. Isocitrate:NAD+ oxidoreductase (decarboxylating) (EC 1.1.1.286, 1.1.1.41), encoded by KAJ8698388.1.
- NADP + Isocitrate ⇌ NADPH + H+ + Oxalosuccinate in the cytosol. Isocitrate:NADP+ oxidoreductase (decarboxylating) (EC 1.1.1.42), encoded by KAJ8700871.1.
- Oxalosuccinate + H+ → CO2 + 2-Oxoglutarate in the cytosol. oxalosuccinate carboxy-lyase (2-oxoglutarate-forming) (EC 1.1.1.42, 4.1.1.-), encoded by KAJ8700871.1.
- NADP + D-threo-Isocitric acid ⇌ NADPH + H+ + Oxalosuccinate in the cytosol. Isocitrate:NADP+ oxidoreductase (EC 1.1.1.-, 1.1.1.42), encoded by KAJ8700871.1.
- NADP + D-erythro-Isocitric acid ⇌ NADPH + H+ + Oxalosuccinate in the cytosol. Isocitrate:NADP+ oxidoreductase (EC 1.1.1.42), encoded by KAJ8700871.1.
- Succinyl-CoA + Dihydrolipoamide ⇌ S-Succinyldihydrolipoamide + CoA in the cytosol. succinyl-CoA:enzyme N6-(dihydrolipoyl)lysine S-succinyltransferase (EC 2.3.1.61), encoded by KAJ8693751.1.
- Succinate + Q → Fumarate + QH2 in the cytosol. Succinate:ubiquinone oxidoreductase (EC 1.3.5.1), encoded by KAJ8690042.1.
- NAD + D-threo-Isocitric acid → NADH + CO2 + 2-Oxoglutarate in the cytosol. Isocitrate:NAD+ oxidoreductase (decarboxylating) (EC 1.1.1.286, 1.1.1.41), encoded by KAJ8698388.1.
- Dihydrolipoamide-E + Succinyl-CoA → S-Succinyldihydrolipoamide-E + CoA in the cytosol. 2-oxoacid dehydrogenase family protein (EC 2.3.1.61), encoded by KAJ8693751.1.
- Succinate + Q → Fumarate + Ubiquinol-6 in the cytosol. Succinate:ubiquinone oxidoreductase (EC 1.3.5.1), encoded by KAJ8690042.1.

Subsystem: Citrate cycle (TCA cycle)